One subsystem of Path2Models BMID000000142017, a genome-scale metabolic model of Clostridium kluyveri (strain ATCC 8527 / DSM 555 / NCIMB 10680): 75 reactions and 69 genes.
The model assigns no subsystems; reactions are grouped by the KEGG pathway of their KEGG reaction, so a group may be only a fragment of its pathway. Arrows are two-way because the pipeline did not curate directions.

reaction | equation | compartment | EC | gene rule | PMID
ATP:UMP phosphotransferase | UDP + ADP ⇌ ATP + UMP(2-) | intracellular | 2.7.4.14, 2.7.4.22, 2.7.4.25, 2.7.4.4 | CKL_1419 or CKL_1566 or MetaCyc_GJF1_1419_MONOMER or MetaCyc_GJF1_1566_MONOMER | -
UMP:diphosphate phospho-alpha-D-ribosyltransferase | uracil + 5-phosphoribosyl diphosphate ⇌ diphosphate(3-) + UMP(2-) | intracellular | 2.4.2.9 | CKL_1201 or CKL_3702 or MetaCyc_GJF1_1201_MONOMER or MetaCyc_GJF1_3695_MONOMER | -
Orotidine-5'-phosphate:diphosphate phospho-alpha-D-ribosyl-transferase | orotate + 5-phosphoribosyl diphosphate ⇌ diphosphate(3-) + orotidine 5'-phosphate(3-) | intracellular | 2.4.2.10 | CKL_3355 or MetaCyc_GJF1_3348_MONOMER | -
orotidine-5'-phosphate carboxy-lyase (UMP-forming) | H(+) + orotidine 5'-phosphate(3-) ⇌ CO(2) + UMP(2-) | intracellular | 4.1.1.23 | CKL_3358 or MetaCyc_GJF1_3351_MONOMER | -
N-Carbamoyl-beta-alanine amidohydrolase | 2 H(+) + H2O + N-carbamoyl-beta-alaninate ⇌ CO(2) + beta-alanine zwitterion + NH4(+) | intracellular | 3.5.1.6 | - | -
UTP:ammonia ligase (ADP-forming) | 2 H(+) + CTP(3-) + ADP + phosphate ⇌ UTP (3-) + NH4(+) + ATP | intracellular | 6.3.4.2 | CKL_3715 | -
Cytidine aminohydrolase | H(+) + H2O + cytidine ⇌ NH4(+) + uridine | intracellular | 3.5.4.5 | CKL_0915 or MetaCyc_GJF1_915_MONOMER | -
dCMP aminohydrolase | H(+) + H2O + dCMP(2-) ⇌ NH4(+) + dUMP | intracellular | 3.5.4.12, 3.5.4.14 | CKL_3701 | -
5,10-methylenetetrahydrofolate,NADPH:dUMP C-methyltransferase | H(+) + (6R)-5,10-methylenetetrahydrofolate + dUMP + NADPH ⇌ dTMP + NADP(+) + (6S)-5,6,7,8-tetrahydrofolate | intracellular | 2.1.1.148 | CKL_2204 or MetaCyc_GJF1_2197_MONOMER | -
ATP:dTMP phosphotransferase | dTDP + ADP ⇌ dTMP + ATP | intracellular | 2.7.4.12, 2.7.4.9 | CKL_3795 or MetaCyc_GJF1_3788_MONOMER | -
Thymidylate 5'-phosphohydrolase | H2O + dTMP ⇌ thymidine + phosphate | intracellular | 3.1.3.35, 3.1.3.5 | CKL_0997 | -
thymidine:phosphate deoxy-alpha-D-ribosyltransferase | thymidine + phosphate ⇌ thymine + 2-deoxy-alpha-D-ribose 1-phosphate(2-) | intracellular | 2.4.2.2, 2.4.2.4 | MetaCyc_GJF1_1243_MONOMER | -
deoxyuridine:orthophosphate 2-deoxy-D-ribosyltransferase | 2'-deoxyuridine + phosphate ⇌ uracil + 2-deoxy-alpha-D-ribose 1-phosphate(2-) | intracellular | 2.4.2.1, 2.4.2.2, 2.4.2.23, 2.4.2.4 | CKL_1608 or MetaCyc_GJF1_1243_MONOMER | -
Uridine:phosphate alpha-D-ribosyltransferase | uridine + phosphate ⇌ uracil + alpha-D-ribose 1-phosphate(2-) | intracellular | 2.4.2.2, 2.4.2.3 | MetaCyc_GJF1_1243_MONOMER | -
Cytidine:orthophosphate alpha-D-ribosyltransferase | cytidine + phosphate ⇌ alpha-D-ribose 1-phosphate(2-) + cytosine | intracellular | 2.4.2.2 | CKL_1243 | -
Cytidine ribohydrolase | H2O + cytidine ⇌ beta-D-ribose + cytosine | intracellular | 3.2.2.1, 3.2.2.3, 3.2.2.8 | CKL_1243 | -
Cytosine aminohydrolase | H(+) + H2O + cytosine ⇌ NH4(+) + uracil | intracellular | 3.5.4.1 | - | -
Deoxycytidine aminohydrolase | H(+) + H2O + 2'-deoxycytidine ⇌ NH4(+) + 2'-deoxyuridine | intracellular | 3.5.4.14, 3.5.4.5 | CKL_0915 | -
dCTP aminohydrolase | H(+) + H2O + dCTP(3-) ⇌ NH4(+) + dUTP(3-) | intracellular | 3.5.4.13, 3.5.4.14 | MetaCyc_GJF1_1144_MONOMER | -
dUTP:uridine 5'-phosphotransferase | 2 H(+) + dUDP + UMP(2-) ⇌ uridine + dUTP(3-) | intracellular | 2.7.1.48 | CKL_3596 | -
dUTP:cytidine 5'-phosphotransferase | 2 H(+) + CMP + dUDP ⇌ cytidine + dUTP(3-) | intracellular | 2.7.1.48 | CKL_3596 | -
ATP:cytidine 5'-phosphotransferase | H(+) + CMP + ADP ⇌ ATP + cytidine | intracellular | 2.7.1.-, 2.7.1.48, 2.7.1.76 | CKL_3596 | -
UTP:cytidine 5'-phosphotransferase | 2 H(+) + UDP + CMP ⇌ UTP (3-) + cytidine | intracellular | 2.7.1.48 | CKL_3596 | -
GTP:cytidine 5'-phosphotransferase | H(+) + cytidine + GTP ⇌ H(+) + GDP(2-) + CMP | intracellular | 2.7.1.-, 2.7.1.48 | CKL_3596 | -
GTP:uridine 5'-phosphotransferase | H(+) + uridine + GTP ⇌ H(+) + GDP(2-) + UMP(2-) | intracellular | 2.7.1.48 | CKL_3596 | -
ATP:uridine 5'-phosphotransferase | H(+) + ADP + UMP(2-) ⇌ uridine + ATP | intracellular | 2.7.1.48 | CKL_3596 | -
UTP:uridine 5'-phosphotransferase | 2 H(+) + UDP + UMP(2-) ⇌ UTP (3-) + uridine | intracellular | 2.7.1.48 | CKL_3596 | -
ITP:uridine 5'-phosphotransferase | 2 H(+) + UMP(2-) + IDP ⇌ uridine + ITP(3-) | intracellular | 2.7.1.48 | CKL_3596 | -
ITP:cytidine 5'-phosphotransferase | 2 H(+) + CMP + IDP ⇌ cytidine + ITP(3-) | intracellular | 2.7.1.48 | CKL_3596 | -
dATP:cytidine 5'-phosphotransferase | H(+) + CMP + dADP ⇌ dATP + cytidine | intracellular | 2.7.1.48 | CKL_3596 | -
dGTP:cytidine 5'-phosphotransferase | 2 H(+) + CMP + dGDP ⇌ cytidine + dGTP(3-) | intracellular | 2.7.1.48 | CKL_3596 | -
dTTP:cytidine 5'-phosphotransferase | 2 H(+) + dTDP + CMP ⇌ cytidine + dTTP(3-) | intracellular | 2.7.1.48 | CKL_3596 | -
dCTP:cytidine 5'-phosphotransferase | 2 H(+) + CMP + dCDP ⇌ cytidine + dCTP(3-) | intracellular | 2.7.1.48 | CKL_3596 | -
Cytidine-5'-monophosphate phosphohydrolase | H2O + CMP ⇌ cytidine + phosphate | intracellular | 3.1.3.1, 3.1.3.2, 3.1.3.5 | CKL_0997 | -
dCTP:uridine 5'-phosphotransferase | 2 H(+) + dCDP + UMP(2-) ⇌ uridine + dCTP(3-) | intracellular | 2.7.1.48 | CKL_3596 | -
2'-Deoxyuridine 5'-triphosphate:oxydized-thioredoxin 2'-oxidoreductase | thioredoxin + CTP(3-) ⇌ thioredoxin disulfide + H2O + dCTP(3-) | intracellular | 1.17.4.2 | CKL_3757 | -
ATP:dCDP phosphotransferase | H(+) + ATP + dCDP ⇌ dCTP(3-) + ADP | intracellular | 2.7.4.6 | CKL_1625 or MetaCyc_GJF1_1625_MONOMER | -
Deoxycytidine triphosphate:DNA deoxynucleotidyltransferase (DNA-directed) | diphosphate(3-) + DNA ⇌ dCTP(3-) + DNA | intracellular | 2.7.7.7 | CKL_0002 or CKL_0669 or CKL_0893 or CKL_1426 or CKL_3560 or CKL_3793 or CKL_3827 or CKL_4034 | -
deoxythymidine triphosphate:DNA deoxynucleotidyltransferase (DNA-directed) | diphosphate(3-) + DNA ⇌ dTTP(3-) + DNA | intracellular | 2.7.7.7 | CKL_0002 or CKL_0669 or CKL_0893 or CKL_1426 or CKL_3560 or CKL_3793 or CKL_3827 or CKL_4034 | -
dTTP:uridine 5'-phosphotransferase | 2 H(+) + dTDP + UMP(2-) ⇌ uridine + dTTP(3-) | intracellular | 2.7.1.48 | CKL_3596 | -
ATP:dTDP phosphotransferase | H(+) + dTDP + ATP ⇌ dTTP(3-) + ADP | intracellular | 2.7.4.6 | CKL_1625 or MetaCyc_GJF1_1625_MONOMER | -
dATP:uridine 5'-phosphotransferase | H(+) + dADP + UMP(2-) ⇌ dATP + uridine | intracellular | 2.7.1.48 | CKL_3596 | -
dGTP:uridine 5'-phosphotransferase | 2 H(+) + dGDP + UMP(2-) ⇌ uridine + dGTP(3-) | intracellular | 2.7.1.48 | CKL_3596 | -
Uridine 5'-monophosphate phosphohydrolase | H2O + UMP(2-) ⇌ uridine + phosphate | intracellular | 3.1.3.1, 3.1.3.2, 3.1.3.25, 3.1.3.31, 3.1.3.5, 3.1.4.16 | CKL_0997 | -
NADPH:oxidized-thioredoxin oxidoreductase | H(+) + thioredoxin disulfide + NADPH ⇌ thioredoxin + NADP(+) | intracellular | 1.6.4.5, 1.8.1.9 | CKL_0311 or MetaCyc_GJF1_311_MONOMER | -
5,6-Dihydrothymine:NADP+ oxidoreductase | H(+) + thymine + NADPH ⇌ NADP(+) + 5,6-dihydrothymine | intracellular | 1.3.1.2 | MetaCyc_GJF1_2392_MONOMER | -
5,6-Dihydrothymine amidohydrolase | H2O + 5,6-dihydrothymine ⇌ H(+) + 3-ureido-isobutyrate | intracellular | 3.5.2.2 | CKL_2401 or MetaCyc_GJF1_2394_MONOMER | -
5,6-Dihydrouracil:NADP+ oxidoreductase | H(+) + uracil + NADPH ⇌ NADP(+) + 5,6-dihydrouracil | intracellular | 1.3.1.1, 1.3.1.2 | MetaCyc_GJF1_2392_MONOMER | -
5,6-Dihydrouracil amidohydrolase | H2O + 5,6-dihydrouracil ⇌ H(+) + N-carbamoyl-beta-alaninate | intracellular | 3.5.2.2 | CKL_2401 or MetaCyc_GJF1_2394_MONOMER | -
2'-Deoxyuridine 5'-triphosphate:oxydized-thioredoxin 2'-oxidoreductase | thioredoxin disulfide + H2O + dUTP(3-) ⇌ UTP (3-) + thioredoxin | intracellular | 1.17.4.2 | CKL_3757 | -
2'-Deoxycytidine diphosphate:oxidized-thioredoxin 2'-oxidoreductase | thioredoxin + CDP ⇌ thioredoxin disulfide + H2O + dCDP | intracellular | 1.17.4.1 | - | -
ATP:dCMP phosphotransferase | dCDP + ADP ⇌ dCMP(2-) + ATP | intracellular | 2.7.4.14, 2.7.4.25, 2.7.4.- | CKL_1566 or MetaCyc_GJF1_1566_MONOMER | -
2'-Deoxycytidine 5'-monophosphate phosphohydrolase | H2O + dCMP(2-) ⇌ 2'-deoxycytidine + phosphate | intracellular | 3.1.3.-, 3.1.3.5 | CKL_0997 | -
dCDP nucleotidohydrolase | H2O + dCDP ⇌ H(+) + dCMP(2-) + phosphate | intracellular | 3.6.1.12, 3.6.1.15, 3.6.1.19, 3.6.1.6, 3.6.1.9 | CKL_1566 | -
2'-Deoxyuridine 5'-diphosphate:oxidized-thioredoxin 2'-oxidoreductase | thioredoxin + UDP ⇌ thioredoxin disulfide + H2O + dUDP | intracellular | 1.17.4.1 | - | -
ATP:dUDP phosphotransferase | H(+) + ATP + dUDP ⇌ dUTP(3-) + ADP | intracellular | 2.7.4.6 | CKL_1625 or MetaCyc_GJF1_1625_MONOMER | -
dUTP nucleotidohydrolase | H2O + dUTP(3-) ⇌ H(+) + diphosphate(3-) + dUMP | intracellular | 3.6.1.19, 3.6.1.23 | CKL_1144 or CKL_3463 or MetaCyc_GJF1_1144_MONOMER | -
ATP:dUMP phosphotransferase | dUDP + ADP ⇌ dUMP + ATP | intracellular | 2.7.4.14, 2.7.4.22, 2.7.4.25, 2.7.4.4, 2.7.4.9, 2.7.4.- | CKL_3795 | -
5,10-Methylenetetrahydrofolate:dUMP C-methyltransferase | (6R)-5,10-methylenetetrahydrofolate + dUMP ⇌ dTMP + dihydrofolate(2-) | intracellular | 2.1.1.45 | MetaCyc_GJF1_2193_MONOMER | -
ATP:thymidine 5'-phosphotransferase | H(+) + dTMP + ADP ⇌ ATP + thymidine | intracellular | 2.7.1.21 | - | -
UTP:RNA uridylyltransferase | diphosphate(3-) + A 3'-phosphopolynucleotide ⇌ UTP (3-) + A 3'-phosphopolynucleotide | intracellular | 2.7.7.48, 2.7.7.52, 2.7.7.6 | CKL_0216 or CKL_0217 or CKL_0252 or CKL_1366 | -
polyribonucleotide:phosphate uridylyltransferase | UDP + A 3'-phosphopolynucleotide ⇌ A 3'-phosphopolynucleotide + phosphate | intracellular | 2.7.7.8 | CKL_1437 | -
CTP:RNA cytidylyltransferase (DNA-directed) | A 3'-phosphopolynucleotide + CTP(3-) ⇌ diphosphate(3-) + A 3'-phosphopolynucleotide | intracellular | 2.7.7.48, 2.7.7.6 | CKL_0216 or CKL_0217 or CKL_0252 or CKL_1366 | -
polyribonucleotide:phosphate cytidylyltransferase | CDP + A 3'-phosphopolynucleotide ⇌ A 3'-phosphopolynucleotide + phosphate | intracellular | 2.7.7.8 | CKL_1437 | -
Uridine triphosphate pyrophosphohydrolase | H(+) + diphosphate(3-) + UMP(2-) ⇌ UTP (3-) + H2O | intracellular | 3.1.3.31, 3.1.4.1, 3.6.1.19, 3.6.1.23, 3.6.1.8, 3.6.1.9 | CKL_3463 | -
ATP:UDP phosphotransferase | H(+) + UDP + ATP ⇌ UTP (3-) + ADP | intracellular | 2.7.4.6 | CKL_1625 or MetaCyc_GJF1_1625_MONOMER | -
UTP:L-glutamine amido-ligase (ADP-forming) | 2 H(+) + CTP(3-) + ADP + L-glutamate + phosphate ⇌ UTP (3-) + H2O + ATP + L-glutamine zwitterion | intracellular | 6.3.4.2 | CKL_3715 or MetaCyc_GJF1_3708_MONOMER | -
hydrogen-carbonate:L-glutamine amido-ligase (ADP-forming, carbamate-phosphorylating) | H2O + 2 ATP + L-glutamine zwitterion + bicarbonate ⇌ 2 H(+) + carbamoyl phosphate(2-) + 2 ADP + L-glutamate + phosphate | intracellular | 6.3.5.5 | CKL_0649 or CKL_0650 or CKL_2374 or CKL_2375 or MetaCyc_GJF1_649_MONOMER or MetaCyc_GJF1_650_MONOMER or MetaCyc_GJF1_2367_MONOMER or MetaCyc_GJF1_2368_MONOMER | -
carbamoyl-phosphate:L-aspartate carbamoyltransferase | H(+) + N-carbamoyl-L-aspartate(2-) + phosphate ⇌ carbamoyl phosphate(2-) + L-aspartate(1-) | intracellular | 2.1.3.2 | CKL_3360 or CKL_3361 or MetaCyc_GJF1_3353_MONOMER or MetaCyc_GJF1_3354_MONOMER | -
(S)-dihydroorotate:fumarate oxidoreductase | orotate + succinate(2-) ⇌ (S)-dihydroorotate + fumarate(2-) | intracellular | 1.3.98.1 | CKL_2399 or CKL_3356 or MetaCyc_GJF1_2392_MONOMER or MetaCyc_GJF1_3349_MONOMER | -
(S)-dihydroorotate amidohydrolase | H2O + (S)-dihydroorotate ⇌ H(+) + N-carbamoyl-L-aspartate(2-) | intracellular | 3.5.2.3 | CKL_3359 or MetaCyc_GJF1_3352_MONOMER | -
(S)-dihydroorotate:quinone oxidoreductase | orotate + a quinol ⇌ a quinone + (S)-dihydroorotate | intracellular | 1.3.5.2 | CKL_2399 or CKL_3356 | -
(S)-dihydroorotate:NAD+ oxidoreductase | H(+) + NADH(2-) + orotate ⇌ (S)-dihydroorotate + NAD(+) | intracellular | 1.3.1.14, 1.3.3.2, 1.3.99.11 | CKL_2399 or CKL_3356 or MetaCyc_GJF1_3350_MONOMER | -
ATP:CDP phosphotransferase | H(+) + CDP + ATP ⇌ CTP(3-) + ADP | intracellular | 2.7.4.3, 2.7.4.6 | CKL_1625 | -
ATP:CMP phosphotransferase | CDP + ADP ⇌ ATP + CMP | intracellular | 2.7.4.14, 2.7.4.25, 2.7.4.3 | CKL_1566 or MetaCyc_GJF1_1566_MONOMER | -

Genes: CKL_1419, CKL_1566, MetaCyc_GJF1_1419_MONOMER, MetaCyc_GJF1_1566_MONOMER, CKL_2204, MetaCyc_GJF1_2197_MONOMER, CKL_0649, CKL_0650, CKL_2374, CKL_2375, MetaCyc_GJF1_649_MONOMER, MetaCyc_GJF1_650_MONOMER, MetaCyc_GJF1_2367_MONOMER, MetaCyc_GJF1_2368_MONOMER, CKL_3360, CKL_3361, MetaCyc_GJF1_3353_MONOMER, MetaCyc_GJF1_3354_MONOMER, CKL_3359, MetaCyc_GJF1_3352_MONOMER, CKL_2399, CKL_3356, MetaCyc_GJF1_2392_MONOMER, MetaCyc_GJF1_3349_MONOMER, CKL_3355, MetaCyc_GJF1_3348_MONOMER, CKL_1437, CKL_0216, CKL_0217, CKL_0252, CKL_1366, CKL_1625, MetaCyc_GJF1_1625_MONOMER, CKL_3715, MetaCyc_GJF1_3708_MONOMER, CKL_1201, CKL_3702, MetaCyc_GJF1_1201_MONOMER, MetaCyc_GJF1_3695_MONOMER, CKL_3596, CKL_0997, CKL_2401, MetaCyc_GJF1_2394_MONOMER, CKL_0915, MetaCyc_GJF1_915_MONOMER, CKL_1243, CKL_0311, MetaCyc_GJF1_311_MONOMER, CKL_3757, CKL_0002, CKL_0669, CKL_0893, CKL_1426, CKL_3560, CKL_3793, CKL_3827, CKL_4034, CKL_3701, CKL_1144, CKL_3463, MetaCyc_GJF1_1144_MONOMER, CKL_3795, CKL_1608, MetaCyc_GJF1_1243_MONOMER, MetaCyc_GJF1_3788_MONOMER, CKL_3358, MetaCyc_GJF1_3351_MONOMER, MetaCyc_GJF1_3350_MONOMER, MetaCyc_GJF1_2193_MONOMER

Subsystem: Pyrimidine metabolism